1403335.5 (emmamglass/PATHGENN): Terpenoid backbone biosynthesis
Organism: Porphyromonas gingivalis 381
11 reactions and 9 genes.
The model file names no subsystems; reactions are grouped by the subsystem or pathway that their identifiers have in BiGG, VMH, KEGG or MetaCyc, so a group may be only a fragment of its pathway.
The model names genes by KEGG entries, such as pgn:PGN_1012. These are probably homologs, not this organism's own genes.

1. Cdp-Me Kinase (rxn27525_c), EC 2.7.1.148
   4--cytidine5-diphospho-2-C-methyl-D-erythritol + ATP ⇌ 2-phospho-4--cytidine5-diphospho-2-C-methyl-D-erythritol + ADP + H+  (cytosol)
   Genes: pgn:PGN_1012

2. 2-C-methyl-D-erythritol 2,4-cyclodiphosphate synthase (rxn28646_c), EC 4.6.1.12
   2-C-methyl-D-erythritol2-4-cyclodiphosphate + CMP → 2-phospho-4--cytidine5-diphospho-2-C-methyl-D-erythritol  (cytosol)
   Genes: pgn:PGN_0024

3. 1-Deoxy-D-xylulose-5-phosphate isomeroreductase (rxn19646_c), EC 1.1.1.267
   2-C-methyl-D-erythritol4-phosphate + NADP ⇌ 1-deoxy-D-xylulose5-phosphate + NADPH + H+  (cytosol)
   Genes: pgi:PG_1364

4. (E)-4-hydroxy-3-methylbut-2-en-1-yl-diphosphate:oxidized ferredoxin (rxn32619_c), EC 1.17.7.1
   2 H+ + 2-C-methyl-D-erythritol2-4-cyclodiphosphate + 2 Reducedferredoxin ⇌ H2O + 1-Hydroxy-2-methyl-2-butenyl 4-diphosphate + 2 Oxidizedferredoxin  (cytosol)
   Genes: pgn:PGN_0998

5. (E)-4-hydroxy-3-methylbut-2-en-1-yl diphosphate reductase (rxn26481_c), EC 1.17.1.2
   1-Hydroxy-2-methyl-2-butenyl 4-diphosphate + NADH + H+ → H2O + NAD + DMAPP  (cytosol)
   Genes: pgn:PGN_0647 or piv:NCTC13079_00754

6. (2E,6E)-farnesyl diphosphate synthetase (rxn38135_c), EC 2.5.1.1
   DMAPP + Isopentenyldiphosphate → PPi + H+ + Geranyldiphosphate  (cytosol)
   Genes: pgn:PGN_0808

7. (2E,6E)-farnesyl diphosphate synthase (rxn38104_c), EC 2.5.1.10
   Geranyldiphosphate + Isopentenyldiphosphate → Farnesyldiphosphate + PPi + H+  (cytosol)
   Genes: pgn:PGN_0808

8. Trans,Trans-Farnesyl-Diphosphate:Isopentenyl-Diphosphate Farnesyltranstransferase (rxn38099_c), EC 2.5.1.29
   Isopentenyldiphosphate + Farnesyldiphosphate → Geranylgeranyl diphosphate + PPi + H+  (cytosol)
   Genes: pgn:PGN_0808

9. (2E,6E)-Farnesyl-Diphosphate:Isopentenyl-Diphosphate Farnesyltranstransferase (Adding 5 Isopentenyl Units) (rxn09037_c), EC 2.5.1.90
   5 Isopentenyldiphosphate + Farnesyldiphosphate → 5 PPi + 5 H+ + Farnesylfarnesylgeraniol  (cytosol)
   Genes: pgn:PGN_1943

10. (E)-4-hydroxy-3-methylbut-2-en-1-yl diphosphate reductase (rxn19956_c), EC 1.17.1.2
   NADPH + H+ + 1-Hydroxy-2-methyl-2-butenyl 4-diphosphate → H2O + NADP + Isopentenyldiphosphate  (cytosol)
   Genes: pgn:PGN_0647 or piv:NCTC13079_00754

11. Di-Trans,Poly-Cis-Decaprenyl-Diphosphate:Isopentenyl-Diphosphate (rxn32376_c), EC 2.5.1.31
   7 Isopentenyldiphosphate + trans,trans,cis-Geranylgeranyl diphosphate → Bactoprenyl diphosphate + 7 PPi + 7 H+  (cytosol)
   Genes: pgn:PGN_0298